One subsystem of 1496.5997.PATRIC.KEGGprot.bhi (csbl/cdifficile_diet_interactions), a genome-scale metabolic model of an organism or community that the file does not name: 3 reactions and 3 genes.
The model file names no subsystems; reactions are grouped by the subsystem or pathway that their identifiers have in BiGG, VMH, KEGG or MetaCyc, so a group may be only a fragment of its pathway.
The model names genes by KEGG entries, such as vir:X953_15095. These are probably homologs, not this organism's own genes.

- Sulfatide + H2O <-> Cerebroside + Sulfate + H+ in the cytosol. Sulfatide sulfohydrolase (EC 3.1.6.1, 3.1.6.8), encoded by vir:X953_15095.
- Cerebroside + 5-acetamido-3,5-dideoxy-D-glycero-beta-D-galacto-non-2-ulopyranosonate <-> GM4 + H2O in the cytosol. Acylneuraminyl hydrolase (EC 3.2.1.18), encoded by tpyo:X956_00875.
- LacCer + H2O <-> alpha-D-Galactose + Glucocerebroside in the cytosol. R06099 (EC 3.2.1.23), encoded by mbas:ALGA_0699.

Genes: vir:X953_15095, mbas:ALGA_0699, tpyo:X956_00875

Subsystem: Sphingolipid metabolism